# Degradation of aromatic compounds - Lycorma delicatula (spotted lanternfly)
KEGG pathway lda01220
Organism: Lycorma delicatula (spotted lanternfly) (Eukaryotes > Animals > Insects > other Insecta)
Derived from the reference map by orthology, which does not show that the pathway is active here.
Only part of this genome's gene assignments is listed here.
Class: Pathway map

Reactions:
6-Hydroxyhexanoic acid => Adipate semialdehyde. 6-Hydroxyhexanoic acid + NADP+ <=> Adipate semialdehyde + NADPH + H+ (R05231, EC 1.1.1.2). Catalysed by alcohol dehydrogenase (NADP+): 142325043, 142325186, 142329252.
1-Hydroxymethylnaphthalene => 1-Naphthaldehyde. 1-Hydroxymethylnaphthalene + NAD+ <=> 1-Naphthaldehyde + NADH + H+ (R06917, EC 1.1.1.1). Catalysed by S-(hydroxymethyl)glutathione dehydrogenase / alcohol dehydrogenase: Fdh (142330125).
(2-Naphthyl)methanol => 2-Naphthaldehyde. (2-Naphthyl)methanol + NAD+ <=> 2-Naphthaldehyde + NADH + H+ (R06927, EC 1.1.1.1). Catalysed by S-(hydroxymethyl)glutathione dehydrogenase / alcohol dehydrogenase: Fdh.
